A KEGG organism pathway
Organism: Pontibacter actiniarum (Prokaryotes > Bacteria > Bacteroidota > Pontibacter)
Projected from a reference pathway through KEGG orthologs, so not all of it need apply to this organism.
Only part of this genome's gene assignments is listed here.

Reactions
* 2-Hydroxymuconate semialdehyde => 2-Hydroxymuconate. 2-Hydroxymuconate semialdehyde + NAD+ + H2O <=> 2-Hydroxymuconate + NADH + H+ (R02762, EC 1.2.1.85). Catalysed by aminomuconate-semialdehyde/2-hydroxymuconate-6-semialdehyde dehydrogenase: CA264_17995.
* 2-Hydroxy-5-methyl-cis,cis-muconic semialdehyde => 2-Hydroxy-5-methyl-cis,cis-muconate. 2-Hydroxy-5-methyl-cis,cis-muconic semialdehyde + NAD+ + H2O <=> 2-Hydroxy-5-methyl-cis,cis-muconate + NADH + H+ (R05353, EC 1.2.1.85). Catalysed by aminomuconate-semialdehyde/2-hydroxymuconate-6-semialdehyde dehydrogenase: CA264_17995.
* 2-Oxo-2,3-dihydrofuran-5-acetate => 3-Oxoadipate. 2-Oxo-2,3-dihydrofuran-5-acetate + H2O <=> 3-Oxoadipate (R02991, EC 3.1.1.24). Catalysed by 3-oxoadipate enol-lactonase: CA264_16600.
* epsilon-Caprolactone => 6-Hydroxyhexanoic acid. epsilon-Caprolactone + H2O <=> 6-Hydroxyhexanoic acid (R03751, EC 3.1.1.83). Catalysed by epsilon-lactone hydrolase: CA264_17165.
* (4R,7R)-4-Isopropenyl-7-methyl-2-oxo-oxepanone => (3R)-6-Hydroxy-3-isopropenyl-heptanoate. (4R,7R)-4-Isopropenyl-7-methyl-2-oxo-oxepanone + H2O <=> (3R)-6-Hydroxy-3-isopropenyl-heptanoate (R06390, EC 3.1.1.83). Catalysed by epsilon-lactone hydrolase: CA264_17165.

The pathway described above: Degradation of aromatic compounds - Pontibacter actiniarum
KEGG pathway pact01220
Class: Pathway map

Microorganisms are known to be capable of degrading diverse chemical substances including man-made chemicals in the environment that are mostly aromatic compounds. This diagram illustrates combination patterns of reaction modules for biodegradation of aromatic compounds, consisting of three main types of ring dihydroxylation modules, followed by meta- or ortho-cleavage modules, together with an optional preprocessing module for converting methyl group to carboxyl group on the aromatic ring.
